butanol and isobutanol biosynthesis (engineered) in an organism or community that the file does not name
Subsystem of SRR22360825_bin.2 (ParkinsonLab/Chicken_microbiome), a genome-scale metabolic model of an organism or community that the file does not name. It holds 17 reactions and 1 gene.

1. Ethanol:NAD+ oxidoreductase (rxn00543_c0), EC 1.1.1.1
   NAD + Ethanol ⇌ H+ + NADH + Acetaldehyde  (cytosol)
   Genes: k141_117097_522_1652

2. Glycerol:NAD+ oxidoreductase (rxn00763_c0), EC 1.1.1.1
   NAD + Glycerol ⇌ H+ + NADH + D-Glyceraldehyde  (cytosol)
   Genes: k141_117097_522_1652

3. Retinol:NAD+ oxidoreductase (rxn01530_c0), EC 1.1.1.1
   NAD + Retinol ⇌ H+ + NADH + Retinal  (cytosol)
   Genes: k141_117097_522_1652

4. Propane-1,3-diol:NAD+ 1-oxidoreductase (rxn01710_c0), EC 1.1.1.202
   H+ + NADH + Propanal ⇌ NAD + Optal  (cytosol)
   Genes: k141_117097_522_1652

5. Phenylethylalcohol:NAD+ oxidoreductase (rxn01902_c0), EC 1.1.1.1
   NAD + 2-phenylethanol ⇌ H+ + NADH + alpha-Tolualdehyde  (cytosol)
   Genes: k141_117097_522_1652

6. 4-Hydroxyphenylethanol:NAD+ oxidoreductase (rxn02996_c0), EC 1.1.1.1
   NAD + Tyrosol ⇌ H+ + NADH + 4-Hydroxyphenylacetaldehyde  (cytosol)
   Genes: k141_117097_522_1652

7. rxn03282 (rxn03282_c0), EC 1.1.1.1
   NAD + 5beta-Cholestane-3alpha,7alpha,26-triol ⇌ H+ + NADH + 3alpha,7alpha-Dihydroxy-5beta-cholestan-26-al  (cytosol)
   Genes: k141_117097_522_1652

8. 3,4-Dihydroxyphenylethyleneglycol:NAD+ oxidoreductase (rxn03333_c0), EC 1.1.1.1
   NAD + 3,4-Dihydroxyphenylethyleneglycol ⇌ H+ + NADH + 3,4-Dihydroxymandelaldehyde  (cytosol)
   Genes: k141_117097_522_1652

9. 3-Methylbutanol:NAD(P) oxidoreductase (rxn03955_c0), EC 1.1.1.1
   NAD + Isoamyl alcohol ⇌ H+ + NADH + 3-Methylbutanal  (cytosol)
   Genes: k141_117097_522_1652

10. 1-hydroxymethylnaphthalene:NAD+ oxidoreductase (rxn04726_c0), EC 1.1.1.1
   NAD + 1-Naphthalenemethanol ⇌ H+ + NADH + 1-Naphthaldehyde  (cytosol)
   Genes: k141_117097_522_1652

11. (2-naphthyl)methanol:NAD+ oxidoreductase (rxn04736_c0), EC 1.1.1.1
   NAD + (2-Naphthyl)methanol ⇌ H+ + NADH + 2-Naphthaldehyde  (cytosol)
   Genes: k141_117097_522_1652

12. Trichloroethanol:NAD+ oxidoreductase (rxn04908_c0), EC 1.1.1.1
   H+ + NADH + Chloral hydrate → H2O + NAD + Trichloroethanol  (cytosol)
   Genes: k141_117097_522_1652

13. alcophosphamide:NAD+ oxidoreductase (rxn11809_c0), EC 1.1.1.1
   H+ + NADH + Aldophosphamide ⇌ NAD + Alcophosphamide  (cytosol)
   Genes: k141_117097_522_1652

14. 2-phenyl-1,3-propanediol monocarbamate:NAD+ oxidoreductase (rxn11834_c0), EC 1.1.1.1
   NAD + 2-Phenyl-1,3-propanediol monocarbamate ⇌ H+ + NADH + 3-Carbamoyl-2-phenylpropionaldehyde  (cytosol)
   Genes: k141_117097_522_1652

15. 4-hydroxy-5-phenyltetrahydro-1,3-oxazin-2-one:NAD+ oxidoreductase (rxn11838_c0), EC 1.1.1.1
   NAD + 4-Hydroxy-5-phenyltetrahydro-1,3-oxazin-2-one ⇌ H+ + NADH + 5-Phenyl-1,3-oxazinane-2,4-dione  (cytosol)
   Genes: k141_117097_522_1652

16. trans-3-Chloro-2-propene-1-ol:NAD+ oxidoreductase (rxn14054_c0), EC 1.1.1.1
   NAD + trans-3-Chloro-2-propene-1-ol ⇌ H+ + NADH + 3-Chloroallyl aldehyde  (cytosol)
   Genes: k141_117097_522_1652

17. cis-3-Chloro-2-propene-1-ol:NAD+ oxidoreductase (rxn14089_c0), EC 1.1.1.1
   NAD + cis-3-Chloro-2-propene-1-ol ⇌ H+ + NADH + cis-3-Chloroallyl aldehyde  (cytosol)
   Genes: k141_117097_522_1652